UTI89 (AuReMe/MeneVal): heterolactic fermentation
Organism: an organism or community that the file does not name
15 reactions and 45 genes.

1. enolase (2PGADEHYDRAT-RXN)
   2-phospho-D-glycerate <=> H2O + phosphoenolpyruvate  (cytosol)
   Genes: (UTI89_C1768) or (UTI89_C3148) or (UTI89_C4552)

2. pyruvate kinase I (PEPDEPHOS-RXN)
   H+ + phosphoenolpyruvate + ADP => pyruvate + ATP  (cytosol)
   Genes: (UTI89_C2058) or (UTI89_C1868)

3. D-lactate dehydrogenase (DLACTDEHYDROGNAD-RXN)
   (R)-lactate + NAD+ <=> pyruvate + NADH + H+  (cytosol)
   Genes: (UTI89_C2407) or (UTI89_C1623)

4. hypothetical protein (ALCOHOL-DEHYDROG-RXN)
   ethanol + NAD+ <=> acetaldehyde + NADH + H+  (cytosol)
   Genes: (UTI89_C1696) or (UTI89_C4967) or (UTI89_C4131) or (UTI89_C4965 and UTI89_C2777) or (UTI89_C0376) or (UTI89_C1438 and UTI89_C4967) or (UTI89_C4965) or (UTI89_C0602) or (UTI89_C3684) or (UTI89_C4465) or (UTI89_C0680) or (UTI89_C0359)

5. hypothetical protein (ACETALD-DEHYDROG-RXN)
   acetaldehyde + CoA + NAD+ <=> acetyl-CoA + NADH + H+  (cytosol)
   Genes: (UTI89_C4967) or (UTI89_C2779) or (UTI89_C1438 and UTI89_C4967)

6. phosphate acetyltransferase (PHOSACETYLTRANS-RXN)
   phosphate + acetyl-CoA <=> acetyl phosphate + CoA  (cytosol)
   Genes: (UTI89_C2787) or (UTI89_C2782) or (UTI89_C2581)

7. hypothetical protein (FRUCTOKINASE-RXN)
   β-D-fructofuranose + ATP => H+ + β-D-fructofuranose 6-phosphate + ADP  (cytosol)
   Genes: (UTI89_C0415) or (UTI89_C3698 and UTI89_C3691)

8. glucose-6-phosphate isomerase (PGLUCISOM-RXN)
   D-glucopyranose 6-phosphate <=> β-D-fructofuranose 6-phosphate  (cytosol)
   Genes: UTI89_C4593

9. glyceraldehyde-3-phosphate dehydrogenase A (GAPOXNPHOSPHN-RXN)
   D-glyceraldehyde 3-phosphate + phosphate + NAD+ <=> H+ + 3-phospho-D-glyceroyl phosphate + NADH  (cytosol)
   Genes: (UTI89_C1638) or (UTI89_C1975)

10. phosphoglycerate kinase (PHOSGLYPHOS-RXN)
   3-phospho-D-glycerate + ATP <=> 3-phospho-D-glyceroyl phosphate + ADP  (cytosol)
   Genes: UTI89_C3309

11. putative NAGC-like transcriptional regulator (GLUCOKIN-RXN)
   D-glucopyranose + ATP => D-glucopyranose 6-phosphate + ADP + H+  (cytosol)
   Genes: (UTI89_C1781) or (UTI89_C1247) or (UTI89_C2720) or (UTI89_C0670) or (UTI89_C1393) or (UTI89_C1392) or (UTI89_C3652)

12. glucose-6-phosphate dehydrogenase (GLU6PDEHYDROG-RXN)
   D-glucopyranose 6-phosphate + NADP+ => 6-phospho D-glucono-1,5-lactone + NADPH + H+  (cytosol)
   Genes: UTI89_C2055

13. 6-Phospho-D-glucono-1,5-lactone lactonohydrolase (6PGLUCONOLACT-RXN)
   6-phospho D-glucono-1,5-lactone + H2O => H+ + D-gluconate 6-phosphate  (cytosol)
   Genes: (UTI89_C0765) or (UTI89_C4269)

14. D-ribulose-5-phosphate 3-epimerase (RIBULP3EPIM-RXN)
   D-ribulose 5-phosphate <=> D-xylulose 5-phosphate  (cytosol)
   Genes: (UTI89_C3884) or (UTI89_C4681)

15. probable phosphoglycerate mutase 2 (RXN-15513)
   2-phospho-D-glycerate <=> 3-phospho-D-glycerate  (cytosol)
   Genes: (UTI89_C4157) or (UTI89_C0752) or (UTI89_C5168)